One subsystem of Lahtvee2016 - Automatically generated model for S. cerevisiae - osmo200_3 (BioModels MODEL1511100011), a genome-scale metabolic model of Saccharomyces cerevisiae: 19 reactions.

1. Phosphoribosylaminoimidazole-succinocarboxamide synthase, EC 6.3.2.6
   ATP + L-aspartate + 1-(5-phospho-D-ribosyl)-5-amino-4-imidazolecarboxylate ⇌ ADP + (2S)-2-[5-amino-1-(5-phospho-beta-D-ribosyl)imidazole-4-carboxamido]succinic acid + phosphate  (cytosol)

2. Adenylosuccinate lyase, EC 4.3.2.2
   (2S)-2-[5-amino-1-(5-phospho-beta-D-ribosyl)imidazole-4-carboxamido]succinic acid ⇌ fumarate + 5-amino-1-(5-phospho-D-ribosyl)imidazole-4-carboxamide  (cytosol)

3. Phosphoribosylaminoimidazolecarboxamide formyltransferase, EC 2.1.2.3
   10-formyltetrahydrofolate + 5-amino-1-(5-phospho-D-ribosyl)imidazole-4-carboxamide ⇌ 5-formamido-1-(5-phospho-D-ribosyl)imidazole-4-carboxamide + tetrahydrofolate  (cytosol)

4. IMP cyclohydrolase, EC 3.5.4.10
   5-formamido-1-(5-phospho-D-ribosyl)imidazole-4-carboxamide ⇌ IMP + H2O  (cytosol)

5. Adenylosuccinate synthetase, EC 6.3.4.4
   IMP + GTP + L-aspartate → GDP + N6-(1,2-dicarboxyethyl)-AMP + phosphate  (cytosol)

6. Adenylosuccinate lyase, EC 4.3.2.2
   N6-(1,2-dicarboxyethyl)-AMP ⇌ AMP + fumarate  (cytosol)

7. Probable inosine-5'-monophosphate dehydrogenase IMD3, EC 1.1.1.205
   IMP + NAD(+) + H2O → xanthosine 5'-phosphate + NADH  (cytosol)

8. GMP synthase [glutamine-hydrolyzing], EC 6.3.5.2
   xanthosine 5'-phosphate + ATP + L-glutamine + H2O → AMP + GMP + L-glutamate + diphosphate  (cytosol)

9. Guanylate kinase, EC 2.7.4.8
   GMP + ATP ⇌ ADP + GDP  (cytosol)

10. Guanylate kinase, EC 2.7.4.8
   GMP + dATP ⇌ GDP + dADP  (cytosol)

11. Phosphoribosylaminoimidazole carboxylase, EC 4.1.1.21
   1-(5-phospho-D-ribosyl)-5-amino-4-imidazolecarboxylate ⇌ 5-amino-1-(5-phospho-D-ribosyl)imidazole + CO2  (cytosol)

12. Amidophosphoribosyltransferase, EC 2.4.2.14
   L-glutamine + 5-phospho-alpha-D-ribose 1-diphosphate + H2O → 5-phospho-D-ribosylamine + L-glutamate + diphosphate  (cytosol)

13. Phosphoribosylamine--glycine ligase, EC 6.3.4.13
   ATP + glycine + 5-phospho-D-ribosylamine ⇌ ADP + N(1)-(5-phospho-D-ribosyl)glycinamide + phosphate  (cytosol)

14. Phosphoribosylglycinamide formyltransferase, EC 2.1.2.2
   10-formyltetrahydrofolate + N(1)-(5-phospho-D-ribosyl)glycinamide → tetrahydrofolate + N(2)-formyl-N(1)-(5-phospho-D-ribosyl)glycinamide  (cytosol)

15. Phosphoribosylformylglycinamidine synthase, EC 6.3.5.3
   ATP + L-glutamine + N(2)-formyl-N(1)-(5-phospho-D-ribosyl)glycinamide + H2O → ADP + L-glutamate + 2-formamido-N(1)-(5-phospho-D-ribosyl)acetamidine + phosphate  (cytosol)

16. Phosphoribosylformylglycinamidine cyclo-ligase, EC 6.3.3.1
   ATP + 2-formamido-N(1)-(5-phospho-D-ribosyl)acetamidine → ADP + 5-amino-1-(5-phospho-D-ribosyl)imidazole + phosphate  (cytosol)

17. AMP deaminase, EC 3.5.4.6
   AMP + H2O → IMP + NH3  (cytosol)

18. ATP adenylyltransferase, EC 2.7.7.53
   ADP + ATP → P1,P4-bis(5'-adenosyl) tetraphosphate + phosphate  (cytosol)

19. Guanylate kinase, EC 2.7.4.8
   dGMP + ATP ⇌ dGDP + ADP  (cytosol)

Subsystem: Purine metabolism